# Metabolic pathways - Mycobacterium tuberculosis CDC1551 (part 6 of 7)
KEGG pathway mtc01100
Organism: Mycobacterium tuberculosis CDC1551 (Prokaryotes > Bacteria > Actinomycetota > Mycobacterium)
Projected from a reference pathway through KEGG orthologs, so not all of it need apply to this organism.

Further reactions
  Adenylyl sulfate <=> P1,P4-Bis(5'-adenosyl)tetraphosphate. Adenylyl sulfate + ATP <=> Sulfate + P1,P4-Bis(5'-adenosyl)tetraphosphate (R01618, EC 2.7.7.53). Catalysed by ATP adenylyltransferase: MT2688.
  AMP <=> Adenosine. ATP + Adenosine <=> ADP + AMP (R00185, EC 2.7.1.20). Catalysed by adenosine kinase: MT2258.
  Adenosine <=> Adenine. Adenosine + H2O <=> Adenine + D-Ribose (R01245, EC 3.2.2.1). Catalysed by purine nucleosidase: MT3500.
  Adenosine <=> Adenine. Adenosine + Orthophosphate <=> Adenine + alpha-D-Ribose 1-phosphate (R01561, EC 2.4.2.1). Catalysed by purine-nucleoside phosphorylase: deoD; purine-nucleoside/S-methyl-5'-thioadenosine phosphorylase / adenosine deaminase: MT2208.
  AMP <=> Adenine. AMP + Diphosphate <=> Adenine + 5-Phospho-alpha-D-ribose 1-diphosphate (R00190, EC 2.4.2.7). Catalysed by adenine phosphoribosyltransferase: apt (MT2661).
  P1,P4-Bis(5'-adenosyl)tetraphosphate <=> ADP. ADP + ATP <=> Orthophosphate + P1,P4-Bis(5'-adenosyl)tetraphosphate (R00126, EC 2.7.7.53). Catalysed by ATP adenylyltransferase: MT2688.
  ATP <=> AMP. ATP + H2O <=> AMP + Diphosphate (R00087, EC 3.6.1.9). Catalysed by nucleoside triphosphate diphosphatase: MT1049.
  ATP <=> 3',5'-Cyclic AMP. ATP <=> 3',5'-Cyclic AMP + Diphosphate (R00089, EC 4.6.1.1). Catalysed by adenylate cyclase: MT1302, MT1661, MT3748.
  3',5'-Cyclic AMP <=> AMP. 3',5'-Cyclic AMP + H2O <=> AMP (R00191, EC 3.1.4.53). Catalysed by 3',5'-cyclic-AMP phosphodiesterase: icc (MT0825).
  dATP <=> dADP. dATP + Pyruvate <=> dADP + Phosphoenolpyruvate (R01138, EC 2.7.1.40). Catalysed by pyruvate kinase: pyk.
  dADP <=> dAMP. ATP + dAMP <=> ADP + dADP (R01547, EC 2.7.4.3). Catalysed by adenylate kinase: adk.
  Deoxyadenosine <=> Adenine. Deoxyadenosine + Orthophosphate <=> Adenine + 2-Deoxy-D-ribose 1-phosphate (R02557, EC 2.4.2.1). Catalysed by purine-nucleoside phosphorylase: deoD.
  Sulfite <=> Sulfate. Sulfite + Oxygen + H2O <=> Sulfate + Hydrogen peroxide (R00533, EC 1.8.3.1). Catalysed by sulfite oxidase: MT1801.
  Methanethiol <=> Dimethyl sulfide. S-Adenosyl-L-methionine + Methanethiol <=> S-Adenosyl-L-homocysteine + Dimethyl sulfide (R11546, EC 2.1.1.334). Catalysed by methanethiol S-methyltransferase: MT3335.
  Cob(I)yrinate a,c diamide <=> Adenosyl cobyrinate a,c diamide. Cob(I)yrinate a,c diamide + ATP <=> Adenosyl cobyrinate a,c diamide + Triphosphate (R05220, EC 2.5.1.17). Catalysed by cob(I)alamin adenosyltransferase: MT1354; cob(I)alamin adenosyltransferase: cobA.
  1-(5'-Phosphoribosyl)-5-amino-4-imidazolecarboxamide <=> 5-Amino-4-imidazolecarboxyamide. 1-(5'-Phosphoribosyl)-5-amino-4-imidazolecarboxamide + Diphosphate <=> 5-Amino-4-imidazolecarboxyamide + 5-Phospho-alpha-D-ribose 1-diphosphate (R04378, EC 2.4.2.7). Catalysed by adenine phosphoribosyltransferase: apt.
  Inosine <=> Hypoxanthine. Inosine + H2O <=> Hypoxanthine + D-Ribose (R01770, EC 3.2.2.1). Catalysed by purine nucleosidase: MT3500.
  Hypoxanthine <=> Deoxyinosine. Deoxyinosine + Orthophosphate <=> Hypoxanthine + 2-Deoxy-D-ribose 1-phosphate (R02748, EC 2.4.2.1). Catalysed by purine-nucleoside phosphorylase: deoD.
  IMP <=> Hypoxanthine. IMP + Diphosphate <=> Hypoxanthine + 5-Phospho-alpha-D-ribose 1-diphosphate (R01132, EC 2.4.2.8). Catalysed by hypoxanthine phosphoribosyltransferase: hpt.
  IMP <=> GMP. IMP + Ammonia + NADP+ <=> GMP + NADPH + H+ (R01134, EC 1.7.1.7). Catalysed by GMP reductase: guaB-1 (MT1891).
  Dimethylallyl diphosphate <=> tRNA containing 6-isopentenyladenosine. Dimethylallyl diphosphate + tRNA adenine <=> Diphosphate + tRNA containing 6-isopentenyladenosine (R01122, EC 2.5.1.75). Catalysed by tRNA dimethylallyltransferase: miaA (MT2799).
  3-Methyl-2-oxobutanoic acid <=> L-Valine. L-Valine + Pyruvate <=> 3-Methyl-2-oxobutanoic acid + L-Alanine (R01215, EC 2.6.1.66). Catalysed by alanine-synthesizing transaminase: aspC.
  3-Methyl-2-oxobutanoic acid <=> [Dihydrolipoyllysine-residue (2-methylpropanoyl)transferase] S-(2-methylpropanoyl)dihydrolipoyllysine. 3-Methyl-2-oxobutanoic acid + Enzyme N6-(lipoyl)lysine <=> [Dihydrolipoyllysine-residue (2-methylpropanoyl)transferase] S-(2-methylpropanoyl)dihydrolipoyllysine + CO2 (R01701, EC 1.2.4.4). Catalysed by 2-oxoisovalerate dehydrogenase E1 component subunit alpha: MT2572; 2-oxoisovalerate dehydrogenase E1 component subunit beta: MT2571.
  2-Oxobutanoate <=> 2-(alpha-Hydroxypropyl)thiamine diphosphate. 2-Oxobutanoate + Thiamin diphosphate <=> 2-(alpha-Hydroxypropyl)thiamine diphosphate + CO2 (R10996, EC 1.2.4.4). Catalysed by 2-oxoisovalerate dehydrogenase E1 component subunit alpha: MT2572; 2-oxoisovalerate dehydrogenase E1 component subunit beta: MT2571.
  2-(alpha-Hydroxypropyl)thiamine diphosphate <=> Enzyme N6-(S-propyldihydrolipoyl)lysine. 2-(alpha-Hydroxypropyl)thiamine diphosphate + Enzyme N6-(lipoyl)lysine <=> Enzyme N6-(S-propyldihydrolipoyl)lysine + Thiamin diphosphate (R10997, EC 1.2.4.4). Catalysed by 2-oxoisovalerate dehydrogenase E1 component subunit alpha: MT2572; 2-oxoisovalerate dehydrogenase E1 component subunit beta: MT2571.
  (S)-3-Methyl-2-oxopentanoic acid <=> [Dihydrolipoyllysine-residue (2-methylpropanoyl)transferase] S-(2-methylbutanoyl)dihydrolipoyllysine. (S)-3-Methyl-2-oxopentanoic acid + Enzyme N6-(lipoyl)lysine <=> [Dihydrolipoyllysine-residue (2-methylpropanoyl)transferase] S-(2-methylbutanoyl)dihydrolipoyllysine + CO2 (R04225, EC 1.2.4.4). Catalysed by 2-oxoisovalerate dehydrogenase E1 component subunit alpha: MT2572; 2-oxoisovalerate dehydrogenase E1 component subunit beta: MT2571.
  (S)-2-Methylbutanoyl-CoA <=> [Dihydrolipoyllysine-residue (2-methylpropanoyl)transferase] S-(2-methylbutanoyl)dihydrolipoyllysine. (S)-2-Methylbutanoyl-CoA + Enzyme N6-(dihydrolipoyl)lysine <=> CoA + [Dihydrolipoyllysine-residue (2-methylpropanoyl)transferase] S-(2-methylbutanoyl)dihydrolipoyllysine (R03174, EC 2.3.1.168). Catalysed by 2-oxoisovalerate dehydrogenase E2 component (dihydrolipoyl transacylase): MT2570.
  D-Fructose 1-phosphate <=> Glycerone phosphate. D-Fructose 1-phosphate <=> Glycerone phosphate + D-Glyceraldehyde (R02568, EC 4.1.2.13). Catalysed by fructose-bisphosphate aldolase, class II: fba.
  beta-D-Glucose <=> beta-D-Glucose 6-phosphate. ATP + beta-D-Glucose <=> ADP + beta-D-Glucose 6-phosphate (R01600, EC 2.7.1.2). Catalysed by glucokinase: MT0679.
  beta-D-Glucose <=> beta-D-Glucose 6-phosphate. Polyphosphate + beta-D-Glucose <=> Polyphosphate + beta-D-Glucose 6-phosphate (R02187, EC 2.7.1.63). Catalysed by polyphosphate glucokinase: ppgK.
  CTP <=> CMP. CTP + H2O <=> CMP + Diphosphate (R00515, EC 3.6.1.9, 3.6.1.-). Catalysed by nucleoside triphosphate diphosphatase: MT1049; nucleoside triphosphate pyrophosphatase: maf (MT3381).
  Cytidine <=> Uridine. Cytidine + H2O <=> Uridine + Ammonia (R01878, EC 3.5.4.5). Catalysed by cytidine deaminase: cdd (MT3416).
  CDP <=> CMP. ATP + CMP <=> ADP + CDP (R00512, EC 2.7.4.25). Catalysed by CMP/dCMP kinase: cmk (MT1752).
  dCTP <=> dUTP. dCTP + H2O <=> dUTP + Ammonia (R02325, EC 3.5.4.13). Catalysed by dCTP deaminase: dcd (MT0336).
  dUDP <=> dUMP. ATP + dUMP <=> ADP + dUDP (R02098, EC 2.7.4.9). Catalysed by dTMP kinase: MT3345.
  D-Proline <=> 1-Pyrroline-2-carboxylate. D-Proline + Oxygen <=> 1-Pyrroline-2-carboxylate + Hydrogen peroxide (R02894, EC 1.4.3.3). Catalysed by D-amino-acid oxidase: MT1956.
  L-Serine <=> Dehydroalanine. L-Serine <=> Dehydroalanine + H2O (R00590, EC 4.3.1.17). Catalysed by L-serine dehydratase: sdaA.
  L-Serine <=> L-Cysteine. L-Serine + Hydrogen sulfide <=> L-Cysteine + H2O (R00891, EC 4.2.1.22). Catalysed by cystathionine beta-synthase: MT1108.
  L-Serine <=> 5,10-Methylenetetrahydromethanopterin. L-Serine + 5,6,7,8-Tetrahydromethanopterin <=> 5,10-Methylenetetrahydromethanopterin + Glycine + H2O (R09099, EC 2.1.2.1). Catalysed by glycine hydroxymethyltransferase: glyA-1, glyA-2.
  Chitobiose <=> N-Acetyl-D-glucosamine. Chitobiose + H2O <=> 2 N-Acetyl-D-glucosamine (R00022, EC 3.2.1.52). Catalysed by beta-N-acetylhexosaminidase: MT0251.
  Uroporphyrinogen I <=> Coproporphyrinogen I. Uroporphyrinogen I <=> Coproporphyrinogen I + 4 CO2 (R04972, EC 4.1.1.37). Catalysed by uroporphyrinogen decarboxylase: hemE.
  Protoporphyrin <=> Magnesium protoporphyrin. ATP + Protoporphyrin + Magnesium cation + H2O <=> ADP + Orthophosphate + Magnesium protoporphyrin + 2 H+ (R03877, EC 6.6.1.1). Catalysed by magnesium chelatase subunit D: MT2916; magnesium chelatase subunit I: MT0985.
  Heme <=> Heme O. Heme + H2O + trans,trans-Farnesyl diphosphate <=> Heme O + Diphosphate (R07411, EC 2.5.1.141). Catalysed by heme o synthase: MT1498.
  Heme O <=> Heme A. Heme O + H2O + 2 Acceptor <=> Heme A + 2 Reduced acceptor (R07412, EC 1.17.99.9). Catalysed by heme a synthase: MT1503.
  Hydroxyproline <=> L-1-Pyrroline-3-hydroxy-5-carboxylate. Hydroxyproline + NAD+ <=> L-1-Pyrroline-3-hydroxy-5-carboxylate + NADH + H+ (R03291, EC 1.5.1.2). Catalysed by pyrroline-5-carboxylate reductase: proC.
  Hydroxyproline <=> L-1-Pyrroline-3-hydroxy-5-carboxylate. Hydroxyproline + NADP+ <=> L-1-Pyrroline-3-hydroxy-5-carboxylate + NADPH + H+ (R03293, EC 1.5.1.2). Catalysed by pyrroline-5-carboxylate reductase: proC.
  alpha-D-Ribose 1-phosphate <=> D-Ribose 5-phosphate (R01057, EC 5.4.2.2). Catalysed by phosphoglucomutase: pgmA.
  UMP <=> UTP. UTP + H2O <=> UMP + Diphosphate (R00662, EC 3.6.1.9, 3.6.1.-). Catalysed by nucleoside triphosphate diphosphatase: MT1049; nucleoside triphosphate pyrophosphatase: maf.
  UMP <=> Uracil. UMP + Diphosphate <=> Uracil + 5-Phospho-alpha-D-ribose 1-diphosphate (R00966, EC 2.4.2.9). Catalysed by uracil phosphoribosyltransferase: upp (MT3408); pyrimidine operon attenuation protein / uracil phosphoribosyltransferase: pyrR (MT1423).
  Thiamin diphosphate <=> Thiamin monophosphate. Thiamin diphosphate + H2O <=> Thiamin monophosphate + Orthophosphate (R00615, EC 3.6.1.-). Catalysed by ribosome biogenesis GTPase / thiamine phosphate phosphatase: MT3325.
  Thiamin diphosphate <=> Thiamin triphosphate. Thiamin diphosphate + ADP <=> Thiamin triphosphate + AMP (R11319, EC 2.7.4.3). Catalysed by adenylate kinase: adk.
  1-Phosphatidyl-D-myo-inositol <=> Inositol 1-phosphate. 1-Phosphatidyl-D-myo-inositol + H2O <=> Inositol 1-phosphate + 1,2-Diacyl-sn-glycerol (R03332, EC 3.1.4.3). Catalysed by phospholipase C: MT1799, MT2414, MT2415, MT2416.
  Inositol 1-phosphate <=> myo-Inositol. Inositol 1-phosphate + H2O <=> myo-Inositol + Orthophosphate (R01185, EC 3.1.3.25). Catalysed by myo-inositol-1(or 4)-monophosphatase: MT1640, MT2775.
  1-Phosphatidyl-D-myo-inositol <=> Phosphatidyl-myo-inositol monomannoside. GDP-D-mannose + 1-Phosphatidyl-D-myo-inositol <=> GDP + Phosphatidyl-myo-inositol monomannoside (R12038, EC 2.4.1.345). Catalysed by phosphatidyl-myo-inositol alpha-mannosyltransferase: MT2685.
  Phosphatidyl-myo-inositol monomannoside <=> Triacylated phosphatidyl-myo-inositol monomannoside. Acyl-CoA + Phosphatidyl-myo-inositol monomannoside <=> CoA + Triacylated phosphatidyl-myo-inositol monomannoside (R12039, EC 2.3.1.265). Catalysed by phosphatidylinositol dimannoside acyltransferase: MT2686.
  Triacylated phosphatidyl-myo-inositol monomannoside <=> Triacylated phosphatidyl-myo-inositol dimannoside. GDP-D-mannose + Triacylated phosphatidyl-myo-inositol monomannoside <=> GDP + Triacylated phosphatidyl-myo-inositol dimannoside (R12041, EC 2.4.1.346). Catalysed by phosphatidyl-myo-inositol dimannoside synthase: MT2243.
  Triacylated phosphatidyl-myo-inositol dimannoside <=> Triacylated phosphatidyl-myo-inositol trimannoside. GDP-D-mannose + Triacylated phosphatidyl-myo-inositol dimannoside <=> GDP + Triacylated phosphatidyl-myo-inositol trimannoside (R11994, EC 2.4.1.-). Catalysed by alpha-1,6-mannosyltransferase: MT1800.
  Phosphatidyl-myo-inositol monomannoside <=> Phosphatidyl-myo-inositol dimannoside. GDP-D-mannose + Phosphatidyl-myo-inositol monomannoside <=> GDP + Phosphatidyl-myo-inositol dimannoside (R12040, EC 2.4.1.346). Catalysed by phosphatidyl-myo-inositol dimannoside synthase: MT2243.
  Phosphatidyl-myo-inositol dimannoside <=> Triacylated phosphatidyl-myo-inositol dimannoside. Acyl-CoA + Phosphatidyl-myo-inositol dimannoside <=> CoA + Triacylated phosphatidyl-myo-inositol dimannoside (R12042, EC 2.3.1.265). Catalysed by phosphatidylinositol dimannoside acyltransferase: MT2686.
  2-Polyprenyl-6-methoxy-1,4-benzoquinone <=> 2-Polyprenyl-3-methyl-6-methoxy-1,4-benzoquinone. 2-Polyprenyl-6-methoxy-1,4-benzoquinone + S-Adenosyl-L-methionine <=> 2-Polyprenyl-3-methyl-6-methoxy-1,4-benzoquinone + S-Adenosyl-L-homocysteine (R08774). Catalysed by demethylmenaquinone methyltransferase / 2-methoxy-6-polyprenyl-1,4-benzoquinol methylase: ubiE.
  Links Ubiquinol and Ubiquinone. 2 Ubiquinol + Oxygen + 4 H+ <=> 2 Ubiquinone + 2 H2O + 4 H+ (R11325, EC 7.1.1.7). Catalysed by cytochrome bd ubiquinol oxidase subunit I: cydA (MT1659); cytochrome bd ubiquinol oxidase subunit II: cydB (MT1658).
  L-Homocysteine <=> L-Methionine. S-Methyl-L-methionine + L-Homocysteine <=> 2 L-Methionine (R11063, EC 2.1.1.10). Catalysed by homocysteine S-methyltransferase: mmuM (MT2533).
  meso-2,6-Diaminoheptanedioate <=> UDP-N-acetylmuramoyl-L-alanyl-gamma-D-glutamyl-meso-2,6-diaminopimelate. ATP + UDP-N-acetylmuramoyl-L-alanyl-D-glutamate + meso-2,6-Diaminoheptanedioate <=> ADP + Orthophosphate + UDP-N-acetylmuramoyl-L-alanyl-gamma-D-glutamyl-meso-2,6-diaminopimelate (R02788, EC 6.3.2.13). Catalysed by UDP-N-acetylmuramoyl-L-alanyl-D-glutamate--2,6-diaminopimelate ligase: murE (MT2217).
  UDP-N-acetylmuramoyl-L-alanyl-gamma-D-glutamyl-meso-2,6-diaminopimelate <=> UDP-N-acetylmuramoyl-L-alanyl-D-glutamyl-6-carboxy-L-lysyl-D-alanyl-D-alanine. ATP + UDP-N-acetylmuramoyl-L-alanyl-gamma-D-glutamyl-meso-2,6-diaminopimelate + D-Alanyl-D-alanine <=> ADP + Orthophosphate + UDP-N-acetylmuramoyl-L-alanyl-D-glutamyl-6-carboxy-L-lysyl-D-alanyl-D-alanine (R04617, EC 6.3.2.10). Catalysed by UDP-N-acetylmuramoyl-tripeptide--D-alanyl-D-alanine ligase: murF (MT2216).
  UDP-N-acetylmuramoyl-L-alanyl-D-glutamyl-6-carboxy-L-lysyl-D-alanyl-D-alanine <=> Undecaprenyl-diphospho-N-acetylmuramoyl-L-alanyl-D-glutamyl-meso-2,6-diaminopimeloyl-D-alanyl-D-alanine. UDP-N-acetylmuramoyl-L-alanyl-D-glutamyl-6-carboxy-L-lysyl-D-alanyl-D-alanine + di-trans,poly-cis-Undecaprenyl phosphate <=> UMP + Undecaprenyl-diphospho-N-acetylmuramoyl-L-alanyl-D-glutamyl-meso-2,6-diaminopimeloyl-D-alanyl-D-alanine (R05630, EC 2.7.8.13). Catalysed by phospho-N-acetylmuramoyl-pentapeptide-transferase: mraY (MT2215).
  Undecaprenyl-diphospho-N-acetylmuramoyl-L-alanyl-D-glutamyl-meso-2,6-diaminopimeloyl-D-alanyl-D-alanine <=> Undecaprenyl-diphospho-N-acetylmuramoyl-(N-acetylglucosamine)-L-alanyl-D-glutamyl-meso-2,6-diaminopimeloyl-D-alanyl-D-alanine. Undecaprenyl-diphospho-N-acetylmuramoyl-L-alanyl-D-glutamyl-meso-2,6-diaminopimeloyl-D-alanyl-D-alanine + UDP-N-acetyl-alpha-D-glucosamine <=> Undecaprenyl-diphospho-N-acetylmuramoyl-(N-acetylglucosamine)-L-alanyl-D-glutamyl-meso-2,6-diaminopimeloyl-D-alanyl-D-alanine + UDP (R05032, EC 2.4.1.227). Catalysed by UDP-N-acetylglucosamine--N-acetylmuramyl-(pentapeptide) pyrophosphoryl-undecaprenol N-acetylglucosamine transferase: murG (MT2212).
  UDP-glucose <=> D-Glucose 1-phosphate. UDP-glucose + H2O <=> UMP + D-Glucose 1-phosphate (R00287, EC 3.6.1.9). Catalysed by nucleoside triphosphate diphosphatase: MT1049.
  Sucrose <=> D-Glucose + D-Fructose. Sucrose + H2O <=> D-Fructose + D-Glucose (R00801, EC 3.2.1.20). Catalysed by alpha-glucosidase: MT2547.
  alpha,alpha-Trehalose <=> D-Glucose. alpha,alpha-Trehalose + H2O <=> 2 D-Glucose (R00010, EC 3.2.1.28). Catalysed by alpha,alpha-trehalase: MT2062; alpha,alpha-trehalase: MT2474.
  UDP-glucose <=> alpha,alpha'-Trehalose 6-phosphate. UDP-glucose + alpha-D-Glucose 6-phosphate <=> UDP + alpha,alpha'-Trehalose 6-phosphate (R02737, EC 2.4.1.15). Catalysed by trehalose 6-phosphate synthase: otsA (MT3594).
  alpha,alpha'-Trehalose 6-phosphate <=> alpha,alpha-Trehalose. alpha,alpha'-Trehalose 6-phosphate + H2O <=> alpha,alpha-Trehalose + Orthophosphate (R02778, EC 3.1.3.12). Catalysed by trehalose 6-phosphate phosphatase: MT3482.
  Cellobiose <=> D-Glucose. Cellobiose + H2O <=> 2 D-Glucose (R00306, EC 3.2.1.21). Catalysed by beta-glucosidase: MT0195.
  Cellulose <=> Cellodextrin. Cellulose + H2O <=> Cellulose + Cellodextrin (R11307, EC 3.2.1.4). Catalysed by endoglucanase: celA (MT0067), MT1122.
  Cellodextrin <=> Cellobiose. Cellodextrin + (n-2) H2O <=> (n-2) D-Glucose + Cellobiose (R02887, EC 3.2.1.21). Catalysed by beta-glucosidase: MT0195.
  Cellodextrin <=> Cellobiose (R11308, EC 3.2.1.4). Catalysed by endoglucanase: celA, MT1122.
  beta-D-Glucoside <=> D-Glucose. beta-D-Glucoside + H2O <=> D-Glucose + ROH (R03527, EC 3.2.1.21). Catalysed by beta-glucosidase: MT0195.
  D-Glucuronolactone <=> D-Glucarate. D-Glucuronolactone + NAD+ + 2 H2O <=> D-Glucarate + NADH + H+ (R02957, EC 1.2.1.3). Catalysed by aldehyde dehydrogenase (NAD+): MT0155, MT0233, MT0792.
  O-Succinyl-L-homoserine <=> 2-Oxobutanoate. O-Succinyl-L-homoserine + H2O <=> 2-Oxobutanoate + Succinate + Ammonia (R00999, EC 2.5.1.48). Catalysed by cystathionine gamma-synthase: metB.
  O-Succinyl-L-homoserine <=> L-Homocysteine. O-Succinyl-L-homoserine + Hydrogen sulfide <=> L-Homocysteine + Succinate (R01288, EC 2.5.1.48, 2.5.1.-). Catalysed by cystathionine gamma-synthase: metB; O-succinylhomoserine sulfhydrylase: metZ (MT0402).
  Indole-3-acetaldehyde <=> Indole-3-acetate. Indole-3-acetaldehyde + NAD+ + H2O <=> Indole-3-acetate + NADH + H+ (R02678, EC 1.2.1.3). Catalysed by aldehyde dehydrogenase (NAD+): MT0155, MT0233, MT0792.
  (Indol-3-yl)acetamide <=> Indole-3-acetate. (Indol-3-yl)acetamide + H2O <=> Indole-3-acetate + Ammonia (R03096, EC 3.5.1.4). Catalysed by amidase: MT1301, nylA, MT2956, MT3264, MT3485.
  3-Hydroxyanthranilate <=> Cinnavalininate. 2 3-Hydroxyanthranilate + 4 Oxygen <=> Cinnavalininate + 2 Superoxide + 2 Hydrogen peroxide + 2 H+ (R02670, EC 1.11.1.21). Catalysed by catalase-peroxidase: katG.
  Nicotinate D-ribonucleotide <=> Nicotinate. Nicotinate D-ribonucleotide + Diphosphate + ADP + Orthophosphate <=> Nicotinate + 5-Phospho-alpha-D-ribose 1-diphosphate + ATP + H2O + H+ (R01724, EC 6.3.4.21). Catalysed by nicotinate phosphoribosyltransferase: MT0601, MT1372.
  Nicotinate <=> Nicotinamide. Nicotinamide + H2O <=> Nicotinate + Ammonia (R01268, EC 3.5.1.19). Catalysed by nicotinamidase/pyrazinamidase: pncA (MT2103).
  Nicotinate D-ribonucleotide <=> Deamino-NAD+. Deamino-NAD+ + H2O <=> AMP + Nicotinate D-ribonucleotide (R03004, EC 3.6.1.22, 3.6.1.9). Catalysed by NAD+ diphosphatase: MT3293; nucleoside triphosphate diphosphatase: MT1049.
  Nicotinate D-ribonucleoside <=> Nicotinate. Nicotinate D-ribonucleoside + Orthophosphate <=> Nicotinate + alpha-D-Ribose 1-phosphate + H+ (R02295, EC 2.4.2.1). Catalysed by purine-nucleoside phosphorylase: deoD.
  NAD+ <=> NADP+. ATP + NAD+ <=> ADP + NADP+ (R00104, EC 2.7.1.23). Catalysed by NAD+ kinase: MT1734.
  NAD+ <=> NADP+. NADPH + NAD+ <=> NADP+ + NADH (R00112, EC 1.6.1.1). Catalysed by NAD(P) transhydrogenase: MT2786.
  NAD+ <=> Nicotinamide. NAD+ + Histone N6-acetyl-L-lysine + H2O <=> Nicotinamide + Histone-L-lysine + O-Acetyl-ADP-ribose + H+ (R10633, EC 2.3.1.286). Catalysed by NAD-dependent protein deacetylase/lipoamidase: MT1185.
  NAD+ <=> Nicotinamide. NAD+ + Protein N6-acetyl-L-lysine + H2O <=> Nicotinamide + Protein lysine + O-Acetyl-ADP-ribose + H+ (R10634, EC 2.3.1.286). Catalysed by NAD-dependent protein deacetylase/lipoamidase: MT1185.
  NAD+ <=> NADP+. NADPH + NAD+ + H+ <=> NADP+ + NADH + H+ (R13176, EC 7.1.1.1). Catalysed by proton-translocating NAD(P)+ transhydrogenase subunit beta: pntB (MT0165).
  dGDP <=> dGTP. dGTP + Pyruvate <=> dGDP + Phosphoenolpyruvate (R01858, EC 2.7.1.40). Catalysed by pyruvate kinase: pyk.
  dGDP <=> dGMP. ATP + dGMP <=> ADP + dGDP (R02090, EC 2.7.4.8). Catalysed by guanylate kinase: gmk.
  dCDP <=> dCMP. ATP + dCMP <=> ADP + dCDP (R01665, EC 2.7.4.25). Catalysed by CMP/dCMP kinase: cmk.
  Links Enzyme N6-(lipoyl)lysine + 4-Methyl-2-oxopentanoate and [Dihydrolipoyllysine-residue (2-methylpropanoyl)transferase] S-(3-methylbutanoyl)dihydrolipoyllysine. 4-Methyl-2-oxopentanoate + Enzyme N6-(lipoyl)lysine <=> [Dihydrolipoyllysine-residue (2-methylpropanoyl)transferase] S-(3-methylbutanoyl)dihydrolipoyllysine + CO2 (R01702, EC 1.2.4.4). Catalysed by 2-oxoisovalerate dehydrogenase E1 component subunit alpha: MT2572; 2-oxoisovalerate dehydrogenase E1 component subunit beta: MT2571.
  L-Alanine <=> Pyruvate. L-Alanine + NAD+ + H2O <=> Pyruvate + Ammonia + NADH + H+ (R00396, EC 1.4.1.1). Catalysed by alanine dehydrogenase: ald (MT2850).
  L-Alanine <=> D-Alanine (R00401, EC 5.1.1.1). Catalysed by alanine racemase: alr (MT3532).
  Formyl-CoA <=> Oxalyl-CoA. Oxalyl-CoA <=> Formyl-CoA + CO2 (R01908, EC 4.1.1.8). Catalysed by oxalyl-CoA decarboxylase: oxc (MT0126).
  L-Citrulline <=> L-Arginine. L-Arginine + H2O <=> L-Citrulline + Ammonia (R00552, EC 3.5.3.6). Catalysed by arginine deiminase: arcA (MT1030).
  4-Guanidinobutanamide <=> 4-Guanidinobutanoate. 4-Guanidinobutanamide + H2O <=> 4-Guanidinobutanoate + Ammonia (R03180, EC 3.5.1.4). Catalysed by amidase: MT1301, nylA, MT2956, MT3264, MT3485.
  D-Arginine <=> 5-Guanidino-2-oxopentanoate. D-Arginine + H2O + Oxygen <=> 5-Guanidino-2-oxopentanoate + Ammonia + Hydrogen peroxide (R02923, EC 1.4.3.3). Catalysed by D-amino-acid oxidase: MT1956.
  Indole <=> L-Tryptophan. L-Serine + Indole <=> L-Tryptophan + H2O (R00674, EC 4.2.1.20). Catalysed by tryptophan synthase alpha chain: trpA; tryptophan synthase beta chain: trpB.
  Pyridoxal phosphate <=> Pyridoxamine phosphate. Pyridoxamine phosphate + H2O + Oxygen <=> Pyridoxal phosphate + Ammonia + Hydrogen peroxide (R00277, EC 1.4.3.5). Catalysed by pyridoxamine 5'-phosphate oxidase: pdxH.
  O-Phospho-L-serine <=> L-Cysteine. O-Phospho-L-serine + Hydrogen sulfide <=> L-Cysteine + Orthophosphate (R07274, EC 2.5.1.47). Catalysed by cysteine synthase: cysK, MT3786.
  Tryptamine <=> Indole-3-acetaldehyde. Tryptamine + H2O + Oxygen <=> Indole-3-acetaldehyde + Ammonia + Hydrogen peroxide (R02173, EC 1.4.3.4). Catalysed by monoamine oxidase: MT3259.
  Androstenedione <=> Androsta-1,4-diene-3,17-dione. Androstenedione + Acceptor <=> Androsta-1,4-diene-3,17-dione + Reduced acceptor (R09884, EC 1.3.99.4). Catalysed by 3-oxosteroid 1-dehydrogenase: MT3641.
  Androsta-1,4-diene-3,17-dione <=> 9alpha-Hydroxyandrosta-1,4-diene-3,17-dione. Androsta-1,4-diene-3,17-dione + 2 Reduced ferredoxin + 2 H+ + Oxygen <=> 9alpha-Hydroxyandrosta-1,4-diene-3,17-dione + 2 Oxidized ferredoxin + H2O (R09860, EC 1.14.15.30). Catalysed by 3-ketosteroid 9alpha-monooxygenase subunit B: MT3676.
  3-Hydroxy-9,10-secoandrosta-1,3,5(10)-triene-9,17-dione <=> 3,4-Dihydroxy-9,10-secoandrosta-1,3,5(10)-triene-9,17-dione. 3-Hydroxy-9,10-secoandrosta-1,3,5(10)-triene-9,17-dione + Reduced FMN + Oxygen <=> 3,4-Dihydroxy-9,10-secoandrosta-1,3,5(10)-triene-9,17-dione + FMN + H2O (R09819, EC 1.14.14.12). Catalysed by 3-hydroxy-9,10-secoandrosta-1,3,5(10)-triene-9,17-dione monooxygenase: MT3675; 3-hydroxy-9,10-secoandrosta-1,3,5(10)-triene-9,17-dione monooxygenase reductase component: MT3672.
  3,4-Dihydroxy-9,10-secoandrosta-1,3,5(10)-triene-9,17-dione <=> 3-Hydroxy-5,9,17-trioxo-4,5:9,10-disecoandrosta-1(10),2-dien-4-oate. 3,4-Dihydroxy-9,10-secoandrosta-1,3,5(10)-triene-9,17-dione + Oxygen <=> 3-Hydroxy-5,9,17-trioxo-4,5:9,10-disecoandrosta-1(10),2-dien-4-oate (R04597, EC 1.13.11.25). Catalysed by 3,4-dihydroxy-9,10-secoandrosta-1,3,5(10)-triene-9,17-dione 4,5-dioxygenase: MT3673.
  3-Hydroxy-5,9,17-trioxo-4,5:9,10-disecoandrosta-1(10),2-dien-4-oate <=> 3-[(3aS,4S,7aS)-7a-Methyl-1,5-dioxo-octahydro-1H-inden-4-yl]propanoate. 3-Hydroxy-5,9,17-trioxo-4,5:9,10-disecoandrosta-1(10),2-dien-4-oate + H2O <=> 3-[(3aS,4S,7aS)-7a-Methyl-1,5-dioxo-octahydro-1H-inden-4-yl]propanoate + (2Z,4Z)-2-Hydroxyhexa-2,4-dienoate (R09883, EC 3.7.1.17). Catalysed by 4,5:9,10-diseco-3-hydroxy-5,9,17-trioxoandrosta-1(10),2-diene-4-oate hydrolase: bphD (MT3674).
  3-[(3aS,4S,7aS)-7a-Methyl-1,5-dioxo-octahydro-1H-inden-4-yl]propanoate <=> 3-[(3aS,4S,7aS)-7a-Methyl-1,5-dioxo-octahydro-1H-inden-4-yl]propanoyl-CoA. ATP + 3-[(3aS,4S,7aS)-7a-Methyl-1,5-dioxo-octahydro-1H-inden-4-yl]propanoate + CoA <=> AMP + Diphosphate + 3-[(3aS,4S,7aS)-7a-Methyl-1,5-dioxo-octahydro-1H-inden-4-yl]propanoyl-CoA (R10769, EC 6.2.1.41). Catalysed by HIP---CoA ligase: MT3666.
  Thymine <=> Thymidine. Thymidine + Orthophosphate <=> Thymine + 2-Deoxy-D-ribose 1-phosphate (R01570, EC 2.4.2.4). Catalysed by thymidine phosphorylase: deoA (MT3415).
  dTTP <=> dTMP. dTTP + H2O <=> dTMP + Diphosphate (R11323, EC 3.6.1.9, 3.6.1.-). Catalysed by nucleoside triphosphate diphosphatase: MT1049; nucleoside triphosphate pyrophosphatase: maf.
  7,8-Diaminononanoate <=> 8-Amino-7-(carboxyamino)nonanoate. 7,8-Diaminononanoate + CO2 <=> 8-Amino-7-(carboxyamino)nonanoate (R12933, EC 6.3.3.3). Catalysed by dethiobiotin synthetase: bioD.
  3-Hydroxypimeloyl-CoA <=> 3-Oxopimeloyl-CoA. 3-Hydroxypimeloyl-CoA + NAD+ <=> 3-Oxopimeloyl-CoA + NADH + H+ (R05305, EC 1.1.1.35). Catalysed by 3-hydroxyacyl-CoA dehydrogenase / enoyl-CoA hydratase / 3-hydroxybutyryl-CoA epimerase: MT0883.
  3-Oxopimeloyl-CoA <=> Glutaryl-CoA. 3-Oxopimeloyl-CoA + CoA <=> Glutaryl-CoA + Acetyl-CoA (R05586, EC 2.3.1.16). Catalysed by acetyl-CoA acyltransferase: MT3650, MT3660, MT2860.
  Biotin <=> Biotinyl-5'-AMP. ATP + Biotin <=> Diphosphate + Biotinyl-5'-AMP (R01074, EC 6.3.4.15). Catalysed by BirA family transcriptional regulator, biotin operon repressor / biotin---[acetyl-CoA-carboxylase] ligase: birA (MT3379).
  Biotinyl-5'-AMP <=> Holo-[carboxylase]. Biotinyl-5'-AMP + Apo-[carboxylase] <=> AMP + Holo-[carboxylase] (R05145, EC 6.3.4.15). Catalysed by BirA family transcriptional regulator, biotin operon repressor / biotin---[acetyl-CoA-carboxylase] ligase: birA.
  Urea <=> HCO3-. Urea + 2 H2O <=> HCO3- + 2 Ammonia (R13420, EC 3.5.1.5). Catalysed by urease subunit alpha: ureC (MT1898); urease subunit beta: ureB (MT1897); urease subunit gamma: ureA (MT1896).
  HCO3- <=> CO2. HCO3- + H+ <=> CO2 + H2O (R10092, EC 4.2.1.1). Catalysed by carbonic anhydrase: MT1322, MT3373, cynT (MT3694).
  ADP-glucose <=> alpha-Maltose 1-phosphate. ADP-glucose + D-Glucose 1-phosphate <=> ADP + alpha-Maltose 1-phosphate (R11530, EC 2.4.1.342). Catalysed by alpha-maltose-1-phosphate synthase: glgA (MT1250).
  alpha-Maltose 1-phosphate <=> Amylose. alpha-Maltose 1-phosphate + Amylose(n) <=> Orthophosphate + Amylose(n+2) (R09994, EC 2.4.99.16). Catalysed by starch synthase (maltosyl-transferring): MT1369.
  Starch <=> Dextrin. Starch <=> Dextrin + Maltose (R02112, EC 3.2.1.1). Catalysed by maltose alpha-D-glucosyltransferase / alpha-amylase: MT0134.
  Maltodextrin <=> Maltose. Maltodextrin + H2O <=> Maltose (R11262, EC 3.2.1.1). Catalysed by maltose alpha-D-glucosyltransferase / alpha-amylase: MT0134.
  Maltose <=> D-Glucose. Maltose + H2O <=> 2 D-Glucose (R00028, EC 3.2.1.20). Catalysed by alpha-glucosidase: MT2547.
  Maltose <=> alpha,alpha-Trehalose (R01557, EC 5.4.99.16). Catalysed by maltose alpha-D-glucosyltransferase / alpha-amylase: MT0134.
  Maltose <=> D-Glucose. Amylose + n D-Glucose <=> n Maltose (R05196, EC 2.4.1.25). Catalysed by 4-alpha-glucanotransferase: malQ.
  Maltose <=> alpha-Maltose 1-phosphate. ATP + Maltose <=> ADP + alpha-Maltose 1-phosphate (R09945, EC 2.7.1.175). Catalysed by maltokinase: pep2 (MT0135).
  4a-Hydroxytetrahydrobiopterin <=> Dihydrobiopterin. 4a-Hydroxytetrahydrobiopterin <=> Dihydrobiopterin + H2O (R04734, EC 4.2.1.96). Catalysed by 4a-hydroxytetrahydrobiopterin dehydratase: MT1196, MT3193, MT3426.
  Tetrahydrobiopterin <=> 7,8-Dihydrobiopterin. Tetrahydrobiopterin + NADP+ <=> 7,8-Dihydrobiopterin + NADPH + H+ (R11765, EC 1.5.1.3). Catalysed by dihydrofolate reductase: folA.
  Naringenin <=> Naringenin 7-O-beta-D-glucoside. Naringenin 7-O-beta-D-glucoside + H2O <=> Naringenin + beta-D-Glucose (R13081, EC 3.2.1.21). Catalysed by beta-glucosidase: MT0195.
  Tyramine <=> 4-Hydroxyphenylacetaldehyde. Tyramine + H2O + Oxygen <=> 4-Hydroxyphenylacetaldehyde + Ammonia + Hydrogen peroxide (R02382, EC 1.4.3.4). Catalysed by monoamine oxidase: MT3259.
  Trehalose dimycolate <=> Mycolic acid. Trehalose dimycolate + H2O <=> Mycolic acid + Trehalose monomycolate (R13279). Catalysed by trehalose dimycolate hydrolase: MT3557.
  (S)-4-Hydroxymandelonitrile <=> Dhurrin. Dhurrin + H2O <=> (S)-4-Hydroxymandelonitrile + beta-D-Glucose (R10035, EC 3.2.1.21). Catalysed by beta-glucosidase: MT0195.
  N-Acylsphingosine <=> Sphingomyelin. Sphingomyelin + H2O <=> N-Acylsphingosine + Choline phosphate (R02541, EC 3.1.4.12). Catalysed by sphingomyelin phosphodiesterase: MT0911.
  Reduced FMN <=> Dimethylbenzimidazole. Reduced FMN + Oxygen <=> Dimethylbenzimidazole + D-Erythrose 4-phosphate + H2O (R09083, EC 1.13.11.79). Catalysed by 5,6-dimethylbenzimidazole synthase: bluB (MT0319).
  S-(Hydroxymethyl)glutathione <=> S-Formylglutathione. S-(Hydroxymethyl)glutathione + NAD+ <=> S-Formylglutathione + NADH + H+ (R06983, EC 1.1.1.284). Catalysed by S-(hydroxymethyl)glutathione dehydrogenase / alcohol dehydrogenase: MT0786.
  Molybdoenzyme molybdenum cofactor <=> Guanylyl molybdenum cofactor. Molybdoenzyme molybdenum cofactor + GTP <=> Guanylyl molybdenum cofactor + Diphosphate (R11581, EC 2.7.7.77). Catalysed by molybdenum cofactor guanylyltransferase: MT2528.
  Molybdoenzyme molybdenum cofactor <=> Cytidylyl molybdenum cofactor. Molybdoenzyme molybdenum cofactor + CTP <=> Cytidylyl molybdenum cofactor + Diphosphate (R11582, EC 2.7.7.76). Catalysed by molybdenum cofactor cytidylyltransferase: MT0386.
  Dopamine <=> 3,4-Dihydroxyphenylacetaldehyde. Dopamine + H2O + Oxygen <=> 3,4-Dihydroxyphenylacetaldehyde + Ammonia + Hydrogen peroxide (R04300, EC 1.4.3.4). Catalysed by monoamine oxidase: MT3259.
  Dopamine <=> 3-Methoxytyramine. S-Adenosyl-L-methionine + Dopamine <=> S-Adenosyl-L-homocysteine + 3-Methoxytyramine (R04301, EC 2.1.1.6). Catalysed by catechol O-methyltransferase: MT1743.
  3-Methoxytyramine <=> 3-Methoxy-4-hydroxyphenylacetaldehyde. 3-Methoxytyramine + H2O + Oxygen <=> 3-Methoxy-4-hydroxyphenylacetaldehyde + Hydrogen peroxide + Ammonia (R04890, EC 1.4.3.4). Catalysed by monoamine oxidase: MT3259.
  Homovanillate <=> 3,4-Dihydroxyphenylacetate. S-Adenosyl-L-methionine + 3,4-Dihydroxyphenylacetate <=> S-Adenosyl-L-homocysteine + Homovanillate (R03304, EC 2.1.1.6). Catalysed by catechol O-methyltransferase: MT1743.
  Propanoate <=> Propanoyl-CoA. ATP + Propanoate + CoA <=> AMP + Diphosphate + Propanoyl-CoA (R00925, EC 6.2.1.1). Catalysed by acetyl-CoA synthetase: acs.
  Propanoate <=> Propanoyl phosphate. ATP + Propanoate <=> ADP + Propanoyl phosphate (R01353, EC 2.7.2.1). Catalysed by acetate kinase: ackA.
  D-Tagatose 6-phosphate <=> D-Tagatose 1,6-bisphosphate. D-Tagatose 6-phosphate + ATP <=> D-Tagatose 1,6-bisphosphate + ADP (R03236, EC 2.7.1.11). Catalysed by 6-phosphofructokinase 2: MT2088; ATP-dependent phosphofructokinase / diphosphate-dependent phosphofructokinase: pfkA.
  D-Tagatose 6-phosphate <=> D-Tagatose 1,6-bisphosphate. CTP + D-Tagatose 6-phosphate <=> CDP + D-Tagatose 1,6-bisphosphate (R03237, EC 2.7.1.11). Catalysed by 6-phosphofructokinase 2: MT2088.
  D-Tagatose 6-phosphate <=> D-Tagatose 1,6-bisphosphate. UTP + D-Tagatose 6-phosphate <=> UDP + D-Tagatose 1,6-bisphosphate (R03238, EC 2.7.1.11). Catalysed by 6-phosphofructokinase 2: MT2088.
  D-Tagatose 6-phosphate <=> D-Tagatose 1,6-bisphosphate. ITP + D-Tagatose 6-phosphate <=> IDP + D-Tagatose 1,6-bisphosphate (R03239, EC 2.7.1.11). Catalysed by 6-phosphofructokinase 2: MT2088.
  myo-Inositol 4-phosphate <=> myo-Inositol. myo-Inositol 4-phosphate + H2O <=> myo-Inositol + Orthophosphate (R01186, EC 3.1.3.25). Catalysed by myo-inositol-1(or 4)-monophosphatase: MT1640, MT2775.
